Path2Models BMID000000140211: Porphyrin and chlorophyll metabolism
Organism: Pelagibacter sp. (strain IMCC9063)
16 reactions and 23 genes.
The model assigns no subsystems; reactions are grouped by the KEGG pathway of their KEGG reaction, so a group may be only a fragment of its pathway. Arrows are two-way because the pipeline did not curate directions.

1. succinyl-CoA:glycine C-succinyltransferase (decarboxylating) (MNXR628_i), EC 2.3.1.37
   H(+) + glycine + succinyl-CoA(5-) <=> CoA + CO(2) + 5-aminolevulinate  (intracellular)
   Genes: SAR11G3_00565

2. 5-aminolevulinate hydro-lyase (adding 5-aminolevulinate and cyclizing; porphobilinogen-forming) (MNXR4380_i), EC 4.2.1.24
   H(+) + 2 H2O + porphobilinogen(1-) <=> 2 5-aminolevulinate  (intracellular)
   Genes: SAR11G3_01162 or MetaCyc_GHAA_1188_MONOMER or MetaCyc_GHAA_1189_MONOMER

3. (S)-4-Amino-5-oxopentanoate 4,5-aminomutase (MNXR2422_i), EC 5.4.3.8
   5-aminolevulinate <=> (S)-4-amino-5-oxopentanoic acid zwitterion  (intracellular)
   Genes: MetaCyc_GHAA_297_MONOMER

4. L-glutamate-semialdehyde: NADP+ oxidoreductase(L-glutamyl-tRNA(Glu)-forming) (MNXR48203_i), EC 1.2.1.70
   H(+) + NADPH + L-glutamyl-tRNA(Glu) <=> (S)-4-amino-5-oxopentanoic acid zwitterion + NADP(+) + tRNA(Glu)  (intracellular)

5. L-glutamate:tRNA(Glu) ligase (AMP-forming) (MNXR48752_i), EC 6.1.1.17, 6.1.1.24
   ATP + L-glutamate + tRNA(Glu) <=> diphosphate(3-) + AMP + L-glutamyl-tRNA(Glu)  (intracellular)
   Genes: SAR11G3_01048 or MetaCyc_GHAA_1067_MONOMER

6. protoheme IX farnesyltransferase (MNXR55622_i), EC 2.5.1.-
   H2O + heme b + Farnesyl diphosphate <=> diphosphate(3-) + ferroheme o  (intracellular)
   Genes: SAR11G3_00679

7. R07412 (MNXR2936_i)
   ferroheme o <=> heme a  (intracellular)
   Genes: SAR11G3_01117

8. Coproporphyrinogen:oxygen oxidoreductase(decarboxylating) (MNXR1272_i), EC 1.3.3.3
   2 H(+) + dioxygen + coproporphyrinogen III(4-) <=> 2 CO(2) + 2 H2O + protoporphyrinogen(2-)  (intracellular)
   Genes: SAR11G3_00712 or MetaCyc_GHAA_727_MONOMER

9. Uroporphyrinogen-III carboxy-lyase (MNXR5288_i), EC 4.1.1.37
   4 H(+) + uroporphyrinogen III(8-) <=> 4 CO(2) + coproporphyrinogen III(4-)  (intracellular)
   Genes: SAR11G3_00394 or MetaCyc_GHAA_402_MONOMER or MetaCyc_GHAA_403_MONOMER

10. Uroporphyrinogen I carboxy-lyase (MNXR5289_i), EC 4.1.1.37
   4 H(+) + uroporphyrinogen I <=> 4 CO(2) + coproporphyrinogen I  (intracellular)
   Genes: SAR11G3_00394 or MetaCyc_GHAA_402_MONOMER or MetaCyc_GHAA_403_MONOMER

11. coproporphyrinogen-III:S-adenosyl-L-methionine oxidoreductase(decarboxylating) (MNXR1273_i), EC 1.3.99.22
   2 CO(2) + 2 5'-deoxyadenosine + protoporphyrinogen(2-) + 2 L-methionine zwitterion <=> 2 S-adenosyl-L-methionine + coproporphyrinogen III(4-)  (intracellular)
   Genes: SAR11G3_00712

12. protoporphyrinogen-IX:oxygen oxidoreductase (MNXR56673_i), EC 1.3.3.4
   3 hydrogen peroxide + Protoporphyrin <=> protoporphyrinogen(2-) + 3 dioxygen  (intracellular)
   Genes: MetaCyc_GHAA_400_MONOMER

13. protoheme ferro-lyase (protoporphyrin-forming) (MNXR55401_i), EC 4.99.1.1
   2 H(+) + heme b <=> Fe(2+) + Protoporphyrin  (intracellular)
   Genes: SAR11G3_00392 or MetaCyc_GHAA_401_MONOMER

14. Hydroxymethylbilane hydro-lyase(cyclizing) (MNXR5287_i), EC 4.2.1.75
   H2O + uroporphyrinogen III(8-) <=> preuroporphyrinogen(8-)  (intracellular)
   Genes: SAR11G3_00372

15. porphobilinogen:(4-[2-carboxyethyl]-3-[carboxymethyl]pyrrol-2-yl)methyltransferase (hydrolysing) (MNXR2980_i), EC 2.5.1.61, 4.2.1.24, 4.3.1.8
   H2O + 4 porphobilinogen(1-) <=> 4 NH4(+) + preuroporphyrinogen(8-)  (intracellular)
   Genes: SAR11G3_00373

16. hydrogenobyrinic-acid-a,c-diamide:cobalt cobalt-ligase (ADP-forming) (MNXR55153_i), EC 6.6.1.2
   H2O + ATP + Co(2+) + hydrogenobyrinate a,c-diamide <=> 3 H(+) + ADP + phosphate + cob(II)yrinic acid a,c diamide(4-)  (intracellular)
   Genes: SAR11G3_00159 or SAR11G3_00160 or MetaCyc_GHAA_166_MONOMER or MetaCyc_GHAA_167_MONOMER